A KEGG organism pathway
Organism: Pedobacter sp. D749 (Prokaryotes > Bacteria > Bacteroidota > Pedobacter)
Derived from the reference map by orthology, which does not show that the pathway is active here.
Only part of this genome's gene assignments is listed here. (part 3 of 4)

Further reactions:
all-trans-Phytofluene <=> all-trans-zeta-Carotene. all-trans-Phytofluene + Acceptor <=> all-trans-zeta-Carotene + Reduced acceptor (R04787, EC 1.3.99.28, 1.3.99.29, 1.3.99.31). Catalysed by phytoene desaturase: crtI.
all-trans-zeta-Carotene <=> all-trans-Neurosporene. all-trans-zeta-Carotene + Reduced acceptor + Oxygen <=> all-trans-Neurosporene + 2 H2O + Acceptor (R04798, EC 1.3.99.26, 1.3.99.28, 1.3.99.31). Catalysed by phytoene desaturase: crtI.
all-trans-Neurosporene <=> Lycopene. all-trans-Neurosporene + Reduced acceptor + Oxygen <=> Lycopene + Acceptor + 2 H2O (R04800, EC 1.3.99.26, 1.3.99.31). Catalysed by phytoene desaturase: crtI.
Glutaryl-CoA <=> Crotonoyl-CoA. Glutaryl-CoA + Electron-transferring flavoprotein <=> Crotonoyl-CoA + Reduced electron-transferring flavoprotein + CO2 (R02488, EC 1.3.8.6). Catalysed by glutaryl-CoA dehydrogenase: KYH19_13600.
L-Lysine <=> D-Lysine (R00460, EC 5.1.1.10). Catalysed by amino-acid racemase: KYH19_23650.
Malonyl-[acp] methyl ester <=> 3-Ketoglutaryl-[acp] methyl ester. Malonyl-[acp] methyl ester + Malonyl-[acyl-carrier protein] <=> 3-Ketoglutaryl-[acp] methyl ester + CO2 + Acyl-carrier protein (R10115, EC 2.3.1.179). Catalysed by 3-oxoacyl-[acyl-carrier-protein] synthase II: fabF.
3-Ketoglutaryl-[acp] methyl ester <=> 3-Hydroxyglutaryl-[acp] methyl ester. 3-Ketoglutaryl-[acp] methyl ester + NADPH + H+ <=> 3-Hydroxyglutaryl-[acp] methyl ester + NADP+ (R10116, EC 1.1.1.100). Catalysed by 3-oxoacyl-[acyl-carrier protein] reductase: fabG.
Glutaryl-[acp] methyl ester <=> 3-Ketopimeloyl-[acp] methyl ester. Glutaryl-[acp] methyl ester + Malonyl-[acyl-carrier protein] <=> 3-Ketopimeloyl-[acp] methyl ester + CO2 + Acyl-carrier protein (R10119, EC 2.3.1.179). Catalysed by 3-oxoacyl-[acyl-carrier-protein] synthase II: fabF.
3-Ketopimeloyl-[acp] methyl ester <=> 3-Hydroxypimeloyl-[acp] methyl ester. 3-Ketopimeloyl-[acp] methyl ester + NADPH + H+ <=> 3-Hydroxypimeloyl-[acp] methyl ester + NADP+ (R10120, EC 1.1.1.100). Catalysed by 3-oxoacyl-[acyl-carrier protein] reductase: fabG.
2,5-Diamino-6-(5-phospho-D-ribosylamino)pyrimidin-4(3H)-one <=> 5-Amino-6-(5'-phosphoribosylamino)uracil. 2,5-Diamino-6-(5-phospho-D-ribosylamino)pyrimidin-4(3H)-one + H2O <=> 5-Amino-6-(5'-phosphoribosylamino)uracil + Ammonia (R03459, EC 3.5.4.26). Catalysed by diaminohydroxyphosphoribosylaminopyrimidine deaminase / 5-amino-6-(5-phosphoribosylamino)uracil reductase: ribD (KYH19_09710).
5-Amino-6-(5'-phosphoribosylamino)uracil <=> 5-Amino-6-(5'-phospho-D-ribitylamino)uracil. 5-Amino-6-(5'-phospho-D-ribitylamino)uracil + NADP+ <=> 5-Amino-6-(5'-phosphoribosylamino)uracil + NADPH + H+ (R03458, EC 1.1.1.193). Catalysed by diaminohydroxyphosphoribosylaminopyrimidine deaminase / 5-amino-6-(5-phosphoribosylamino)uracil reductase: ribD.
5-Amino-6-(1-D-ribitylamino)uracil + L-3,4-Dihydroxybutan-2-one 4-phosphate <=> 6,7-Dimethyl-8-(D-ribityl)lumazine. 5-Amino-6-(1-D-ribitylamino)uracil + L-3,4-Dihydroxybutan-2-one 4-phosphate <=> 6,7-Dimethyl-8-(D-ribityl)lumazine + 2 H2O + Orthophosphate (R04457, EC 2.5.1.78). Catalysed by 6,7-dimethyl-8-ribityllumazine synthase: ribH (KYH19_16455).
L-Tyrosine <=> Iminoglycine. L-Tyrosine + S-Adenosyl-L-methionine + Reduced acceptor <=> Iminoglycine + 4-Cresol + 5'-Deoxyadenosine + L-Methionine + Acceptor (R10246, EC 4.1.99.19). Catalysed by 2-iminoacetate synthase: thiH (KYH19_21275).
4-Amino-2-methyl-5-(phosphooxymethyl)pyrimidine <=> 4-Amino-5-hydroxymethyl-2-methylpyrimidine diphosphate. ATP + 4-Amino-2-methyl-5-(phosphooxymethyl)pyrimidine <=> ADP + 4-Amino-5-hydroxymethyl-2-methylpyrimidine diphosphate (R04509, EC 2.7.4.7). Catalysed by hydroxymethylpyrimidine/phosphomethylpyrimidine kinase: thiD (KYH19_17610).
Thiamin monophosphate <=> Thiamin diphosphate. ATP + Thiamin monophosphate <=> ADP + Thiamin diphosphate (R00617, EC 2.7.4.16). Catalysed by thiamine-monophosphate kinase: thiL (KYH19_20415).
Demethylmenaquinol <=> Menaquinol. Demethylmenaquinol + S-Adenosyl-L-methionine <=> Menaquinol + S-Adenosyl-L-homocysteine (R09736, EC 2.1.1.163). Catalysed by demethylmenaquinone methyltransferase / 2-methoxy-6-polyprenyl-1,4-benzoquinol methylase: ubiE (KYH19_14360).
4-Hydroxybenzoate + all-trans-Polyprenyl diphosphate <=> 4-Hydroxy-3-polyprenylbenzoate. all-trans-Polyprenyl diphosphate + 4-Hydroxybenzoate <=> 4-Hydroxy-3-polyprenylbenzoate + Diphosphate (R05000, EC 2.5.1.39). Catalysed by 4-hydroxybenzoate polyprenyltransferase: ubiA (KYH19_14370).
2-Methoxy-6-all-trans-polyprenyl-1,4-benzoquinol <=> 5-Methoxy-2-methyl-3-(all-trans-polyprenyl)benzene-1,4-diol. S-Adenosyl-L-methionine + 2-Methoxy-6-all-trans-polyprenyl-1,4-benzoquinol <=> S-Adenosyl-L-homocysteine + 5-Methoxy-2-methyl-3-(all-trans-polyprenyl)benzene-1,4-diol (R09737, EC 2.1.1.201). Catalysed by demethylmenaquinone methyltransferase / 2-methoxy-6-polyprenyl-1,4-benzoquinol methylase: ubiE.
(GlcA)2 (GlcNAc)2 (S)2 <=> (GlcA)2 (GlcNAc)1 (S)2. G13038 + H2O <=> G13039 + N-Acetyl-D-glucosamine (R07816, EC 3.2.1.50). Catalysed by alpha-N-acetylglucosaminidase: KYH19_06295.
3,4-Dihydroxy-L-phenylalanine <=> 4,5-seco-Dopa. 3,4-Dihydroxy-L-phenylalanine + Oxygen <=> 4,5-seco-Dopa (R08836, EC 1.13.11.-). Catalysed by 4,5-DOPA dioxygenase extradiol: ygiD (KYH19_20270).
Coproporphyrin III <=> Fe-coproporphyrin III. Fe-coproporphyrin III + 2 H+ <=> Coproporphyrin III + Fe2+ (R11329, EC 4.99.1.9). Catalysed by protoporphyrin/coproporphyrin ferrochelatase: hemH.
L-Tryptophan <=> L-Formylkynurenine. L-Tryptophan + Oxygen <=> L-Formylkynurenine (R00678, EC 1.13.11.11). Catalysed by tryptophan 2,3-dioxygenase: KYH19_18975.
3-Hydroxy-L-kynurenine <=> 3-Hydroxyanthranilate. 3-Hydroxy-L-kynurenine + H2O <=> 3-Hydroxyanthranilate + L-Alanine (R02668, EC 3.7.1.3). Catalysed by kynureninase: kynU (KYH19_09530).
L-Leucine <=> 4-Methyl-2-oxopentanoate. L-Leucine + 2-Oxoglutarate <=> 4-Methyl-2-oxopentanoate + L-Glutamate (R01090, EC 2.6.1.42). Catalysed by branched-chain amino acid aminotransferase: ilvE.
3-Methylglutaconyl-CoA <=> (S)-3-Hydroxy-3-methylglutaryl-CoA. (S)-3-Hydroxy-3-methylglutaryl-CoA <=> 3-Methylglutaconyl-CoA + H2O (R02085, EC 4.2.1.18). Catalysed by methylglutaconyl-CoA hydratase: KYH19_09365.
D-Mannose 6-phosphate <=> D-Mannose 1-phosphate (R01818, EC 5.4.2.8). Catalysed by phosphomannomutase: glmM (KYH19_12605).
N-Acetyl-L-glutamate <=> N-Acetyl-L-glutamate 5-phosphate. ATP + N-Acetyl-L-glutamate <=> ADP + N-Acetyl-L-glutamate 5-phosphate (R02649, EC 2.7.2.8). Catalysed by acetylglutamate kinase: argB (KYH19_23025).
N-Acetyl-L-glutamate 5-phosphate <=> N-Acetyl-L-glutamate 5-semialdehyde. N-Acetyl-L-glutamate 5-semialdehyde + Orthophosphate + NADP+ <=> N-Acetyl-L-glutamate 5-phosphate + NADPH + H+ (R03443, EC 1.2.1.38). Catalysed by N-acetyl-gamma-glutamyl-phosphate reductase: argC (KYH19_23000).
Anthraniloyl-CoA <=> 2-Methylquinolin-4-ol. Anthraniloyl-CoA + 2 Malonyl-CoA <=> 2-Methylquinolin-4-ol + 3 CO2 + 3 CoA (R12049, EC 2.3.1.-). Catalysed by acyl carrier protein: KYH19_13110.
Indoleglycerol phosphate <=> Indole. Indoleglycerol phosphate <=> Indole + D-Glyceraldehyde 3-phosphate (R02340, EC 4.2.1.20). Catalysed by tryptophan synthase alpha chain: trpA.
Pantetheine 4'-phosphate <=> Dephospho-CoA. ATP + Pantetheine 4'-phosphate <=> Diphosphate + Dephospho-CoA (R03035, EC 2.7.7.3). Catalysed by pantetheine-phosphate adenylyltransferase: coaD (KYH19_12070).
2-Dehydro-3-deoxy-D-arabino-heptonate 7-phosphate <=> 3-Dehydroquinate. 2-Dehydro-3-deoxy-D-arabino-heptonate 7-phosphate <=> 3-Dehydroquinate + Orthophosphate (R03083, EC 4.2.3.4). Catalysed by 3-dehydroquinate synthase: aroB (KYH19_11750).
3-Dehydroquinate <=> 3-Dehydroshikimate. 3-Dehydroquinate <=> 3-Dehydroshikimate + H2O (R03084, EC 4.2.1.10). Catalysed by 3-dehydroquinate dehydratase II: aroQ (KYH19_09690).
Shikimate 3-phosphate <=> 5-O-(1-Carboxyvinyl)-3-phosphoshikimate. Phosphoenolpyruvate + Shikimate 3-phosphate <=> Orthophosphate + 5-O-(1-Carboxyvinyl)-3-phosphoshikimate (R03460, EC 2.5.1.19). Catalysed by 3-phosphoshikimate 1-carboxyvinyltransferase: aroA (KYH19_11780).
5-O-(1-Carboxyvinyl)-3-phosphoshikimate <=> Chorismate. 5-O-(1-Carboxyvinyl)-3-phosphoshikimate <=> Chorismate + Orthophosphate (R01714, EC 4.2.3.5). Catalysed by chorismate synthase: aroC (KYH19_11785).
Acetyl phosphate <=> Acetyl-CoA. Acetyl-CoA + Orthophosphate <=> CoA + Acetyl phosphate (R00230, EC 2.3.1.8). Catalysed by phosphate acetyltransferase: pta (KYH19_10155).
Acetate <=> Acetyl-CoA. ATP + Acetate + CoA <=> AMP + Diphosphate + Acetyl-CoA (R00235, EC 6.2.1.1). Catalysed by acetyl-CoA synthetase: acs (KYH19_15770).
5,10-Methylenetetrahydrofolate <=> 5-Methyltetrahydrofolate. 5-Methyltetrahydrofolate + NAD+ <=> 5,10-Methylenetetrahydrofolate + NADH + H+ (R07168, EC 1.5.1.54). Catalysed by methylenetetrahydrofolate reductase (NADH): metF (KYH19_18255).
2-Oxo-3-hydroxy-4-phosphobutanoate <=> O-Phospho-4-hydroxy-L-threonine. O-Phospho-4-hydroxy-L-threonine + 2-Oxoglutarate <=> 2-Oxo-3-hydroxy-4-phosphobutanoate + L-Glutamate (R05085, EC 2.6.1.52). Catalysed by phosphoserine aminotransferase: serC (KYH19_09245).
Pyridoxine phosphate <=> Pyridoxal phosphate. Pyridoxine phosphate + Oxygen <=> Hydrogen peroxide + Pyridoxal phosphate (R00278, EC 1.4.3.5). Catalysed by pyridoxamine 5'-phosphate oxidase: pdxH (KYH19_07125).
IMP <=> Inosine. IMP + H2O <=> Inosine + Orthophosphate (R01126, EC 3.1.3.5). Catalysed by 5'-nucleotidase: KYH19_10110; 5'/3'-nucleotidase: surE (KYH19_15740).
AMP <=> Adenosine. AMP + H2O <=> Adenosine + Orthophosphate (R00183, EC 3.1.3.5). Catalysed by 5'-nucleotidase: KYH19_10110; 5'/3'-nucleotidase: surE.
Thiamin monophosphate <=> Thiamine. Thiamin monophosphate + H2O <=> Thiamine + Orthophosphate (R02135, EC 3.1.3.100). Catalysed by ribosome biogenesis GTPase / thiamine phosphate phosphatase: rsgA (KYH19_17885).
2-trans,6-trans-Farnesal <=> Farnesoic acid. 2-trans,6-trans-Farnesal + NAD+ + H2O <=> Farnesoic acid + NADH + H+ (R08146, EC 1.2.1.3). Catalysed by aldehyde dehydrogenase (NAD+): KYH19_20295.
Orotate + 5-Phospho-alpha-D-ribose 1-diphosphate <=> Orotidine 5'-phosphate. Orotidine 5'-phosphate + Diphosphate <=> Orotate + 5-Phospho-alpha-D-ribose 1-diphosphate (R01870, EC 2.4.2.10). Catalysed by orotate phosphoribosyltransferase: pyrE (KYH19_12115).
Orotidine 5'-phosphate <=> UMP. Orotidine 5'-phosphate <=> UMP + CO2 (R00965, EC 4.1.1.23). Catalysed by orotidine-5'-phosphate decarboxylase: pyrF (KYH19_04070).
L-Histidine <=> Urocanate. L-Histidine <=> Urocanate + Ammonia (R01168, EC 4.3.1.3). Catalysed by histidine ammonia-lyase: hutH (KYH19_19325).
4-Imidazolone-5-propanoate <=> N-Formimino-L-glutamate. 4-Imidazolone-5-propanoate + H2O <=> N-Formimino-L-glutamate (R02288, EC 3.5.2.7). Catalysed by imidazolonepropionase: hutI (KYH19_20215).
L-Threonine <=> 2-Oxobutanoate. L-Threonine <=> 2-Oxobutanoate + Ammonia (R00996, EC 4.3.1.19). Catalysed by threonine dehydratase: ilvA (KYH19_15290).
(Gal)1 (GlcNAc)2 (S)1 <=> (Gal)1 (GlcNAc)1 (S)1. G13074 + H2O <=> G01391 + N-Acetyl-D-glucosamine (R07809, EC 3.2.1.52). Catalysed by hexosaminidase: KYH19_23560.
(Gal)1 (GlcNAc)2 (S)2 <=> (Gal)1 (GlcNAc)1 (S)1. G13073 + H2O <=> G01391 + N-Acetyl-D-glucosamine 6-sulfate (R07810, EC 3.2.1.52). Catalysed by hexosaminidase: KYH19_23560.
L-Cystathionine <=> L-Cysteine. L-Cystathionine + H2O <=> L-Cysteine + Ammonia + 2-Oxobutanoate (R01001, EC 4.4.1.1). Catalysed by cystathionine gamma-lyase: KYH19_06030.
7,8-Dihydroneopterin 3'-triphosphate <=> 6-Pyruvoyltetrahydropterin. 7,8-Dihydroneopterin 3'-triphosphate <=> 6-Pyruvoyltetrahydropterin + Triphosphate (R04286, EC 4.2.3.12). Catalysed by 6-pyruvoyltetrahydropterin/6-carboxytetrahydropterin synthase: KYH19_19795.
dUTP <=> dUMP. dUTP + H2O <=> dUMP + Diphosphate (R02100, EC 3.6.1.23). Catalysed by dUTP diphosphatase: dut (KYH19_22515).
3-[(1-Carboxyvinyl)oxy]benzoate <=> 6-Amino-6-deoxyfutalosine. S-Adenosyl-L-methionine + 3-[(1-Carboxyvinyl)oxy]benzoate + H2O <=> 6-Amino-6-deoxyfutalosine + L-Methionine + HCO3- (R10667, EC 2.5.1.120). Catalysed by aminodeoxyfutalosine synthase: mqnE (KYH19_11475).
Futalosine <=> Dehypoxanthine futalosine. Futalosine + H2O <=> Dehypoxanthine futalosine + Hypoxanthine (R08587, EC 3.2.2.26). Catalysed by futalosine hydrolase: mqnB (KYH19_19800).
D-Glucuronate <=> D-Fructuronate (R01482, EC 5.3.1.12). Catalysed by glucuronate isomerase: uxaC (KYH19_21565).
L-Tyrosine <=> 3-(4-Hydroxyphenyl)pyruvate. L-Tyrosine + 2-Oxoglutarate <=> 3-(4-Hydroxyphenyl)pyruvate + L-Glutamate (R00734, EC 2.6.1.9). Catalysed by histidinol-phosphate aminotransferase: hisC.
Homogentisate <=> 4-Maleylacetoacetate. Homogentisate + Oxygen <=> 4-Maleylacetoacetate (R02519, EC 1.13.11.5). Catalysed by homogentisate 1,2-dioxygenase: KYH19_02950.
O-Phospho-L-homoserine <=> L-Threonine. O-Phospho-L-homoserine + H2O <=> L-Threonine + Orthophosphate (R01466, EC 4.2.3.1). Catalysed by threonine synthase: thrC (KYH19_18235).
Dephospho-CoA <=> CoA. ATP + Dephospho-CoA <=> ADP + CoA (R00130, EC 2.7.1.24). Catalysed by dephospho-CoA kinase: coaE (KYH19_12650).
D-Galacturonate <=> D-Tagaturonate (R01983, EC 5.3.1.12). Catalysed by glucuronate isomerase: uxaC.
GTP <=> (8S)-3',8-Cyclo-7,8-dihydroguanosine 5'-triphosphate. GTP + S-Adenosyl-L-methionine + Reduced acceptor <=> (8S)-3',8-Cyclo-7,8-dihydroguanosine 5'-triphosphate + 5'-Deoxyadenosine + L-Methionine + Acceptor (R09394, EC 4.1.99.22). Catalysed by GTP 3',8-cyclase: moaA (KYH19_11960).
L-Serine <=> Pyruvate. L-Serine <=> Pyruvate + Ammonia (R00220, EC 4.3.1.19). Catalysed by threonine dehydratase: ilvA.
3-Aminopropanal <=> beta-Alanine. 3-Aminopropanal + NAD+ + H2O <=> beta-Alanine + NADH + H+ (R00904, EC 1.2.1.3). Catalysed by aldehyde dehydrogenase (NAD+): KYH19_20295.
8-Amino-7-(carboxyamino)nonanoate <=> Dethiobiotin. 8-Amino-7-(carboxyamino)nonanoate + ATP <=> Dethiobiotin + ADP + Orthophosphate (R12934, EC 6.3.3.3). Catalysed by dethiobiotin synthetase: bioD.
GDP-mannose <=> GDP-4-dehydro-6-deoxy-D-mannose. GDP-mannose <=> GDP-4-dehydro-6-deoxy-D-mannose + H2O (R00888, EC 4.2.1.47). Catalysed by GDPmannose 4,6-dehydratase: KYH19_22310.
N6-(1,2-Dicarboxyethyl)-AMP <=> AMP. N6-(1,2-Dicarboxyethyl)-AMP <=> Fumarate + AMP (R01083, EC 4.3.2.2). Catalysed by adenylosuccinate lyase: purB.
UMP <=> UDP. ATP + UMP <=> ADP + UDP (R00158, EC 2.7.4.22). Catalysed by uridylate kinase: pyrH (KYH19_22625).
N4-Acetylaminobutanal <=> 4-Acetamidobutanoate. N4-Acetylaminobutanal + NAD+ + H2O <=> 4-Acetamidobutanoate + NADH + H+ (R05050, EC 1.2.1.3). Catalysed by aldehyde dehydrogenase (NAD+): KYH19_20295.
D-arabino-Hex-3-ulose 6-phosphate <=> D-Fructose 6-phosphate (R05339, EC 5.3.1.27). Catalysed by 6-phospho-3-hexuloisomerase: hxlB (KYH19_01315).
UDP-2-acetamido-2,6-dideoxy-beta-L-talose <=> UDP-N-acetyl-beta-L-fucosamine (R10676, EC 5.1.3.28). Catalysed by UDP-N-acetyl-L-fucosamine synthase: wecB (KYH19_22155).
2,5-Dioxopentanoate <=> 2-Oxoglutarate. 2,5-Dioxopentanoate + NADP+ + H2O <=> 2-Oxoglutarate + NADPH + H+ (R00264, EC 1.2.1.3). Catalysed by aldehyde dehydrogenase (NAD+): KYH19_20295.
(S)-1-Pyrroline-5-carboxylate <=> L-Proline. L-Proline + NAD+ <=> (S)-1-Pyrroline-5-carboxylate + NADH + H+ (R01248, EC 1.5.1.2). Catalysed by pyrroline-5-carboxylate reductase: proC.
GMP <=> Guanosine. GMP + H2O <=> Guanosine + Orthophosphate (R01227, EC 3.1.3.5). Catalysed by 5'-nucleotidase: KYH19_10110; 5'/3'-nucleotidase: surE.
4-Amino-5-hydroxymethyl-2-methylpyrimidine <=> 4-Amino-2-methyl-5-(phosphooxymethyl)pyrimidine. ATP + 4-Amino-5-hydroxymethyl-2-methylpyrimidine <=> ADP + 4-Amino-2-methyl-5-(phosphooxymethyl)pyrimidine (R03471, EC 2.7.1.49). Catalysed by hydroxymethylpyrimidine/phosphomethylpyrimidine kinase: thiD.
3-Phosphonooxypyruvate <=> O-Phospho-L-serine. O-Phospho-L-serine + 2-Oxoglutarate <=> 3-Phosphonooxypyruvate + L-Glutamate (R04173, EC 2.6.1.52). Catalysed by phosphoserine aminotransferase: serC.
Phenylpyruvate <=> L-Phenylalanine. L-Phenylalanine + 2-Oxoglutarate <=> Phenylpyruvate + L-Glutamate (R00694, EC 2.6.1.9). Catalysed by histidinol-phosphate aminotransferase: hisC.
CDP-diacylglycerol <=> Phosphatidylserine. CDP-diacylglycerol + L-Serine <=> CMP + Phosphatidylserine (R01800, EC 2.7.8.8). Catalysed by CDP-diacylglycerol---serine O-phosphatidyltransferase: pssA (KYH19_04060).
L-Ornithine <=> D-Ornithine (R00672, EC 5.1.1.10). Catalysed by amino-acid racemase: KYH19_23650.
L-Glutamate 5-semialdehyde <=> L-Glutamate. L-Glutamate 5-semialdehyde + NADP+ + H2O <=> L-Glutamate + NADPH + H+ (R13148, EC 1.2.1.88). Catalysed by 1-pyrroline-5-carboxylate dehydrogenase: pruA (KYH19_16035).
myo-Inositol <=> D-Glucuronate. myo-Inositol + Oxygen <=> D-Glucuronate + H2O (R01184, EC 1.13.99.1). Catalysed by inositol oxygenase: KYH19_06320.
Nitrite <=> Ammonia. Ammonia + 3 NAD+ + 2 H2O <=> Nitrite + 3 NADH + 3 H+ (R00787, EC 1.7.1.15). Catalysed by nitrite reductase (NADH) large subunit: nirB (KYH19_09050); nitrite reductase (NADH) small subunit: nirD (KYH19_09045).
Hexadecanoic acid <=> Palmitoyl-CoA. ATP + Hexadecanoic acid + CoA <=> AMP + Palmitoyl-CoA + Diphosphate (R01280, EC 6.2.1.3). Catalysed by long-chain-fatty-acid---CoA ligase: KYH19_10650.
Ubiquinone + NADH + H+ => Ubiquinol + NAD+. Ubiquinone + NADH + H+ + 4 H+ <=> Ubiquinol + NAD+ + 4 H+ (R11945, EC 7.1.1.2). Catalysed by NADH-quinone oxidoreductase subunit B: KYH19_18165; NADH-quinone oxidoreductase subunit D: KYH19_18155; NADH-quinone oxidoreductase subunit F: nuoF (KYH19_18145); NADH-quinone oxidoreductase subunit G: KYH19_18140; NADH-quinone oxidoreductase subunit H: nuoH (KYH19_18135); NADH-quinone oxidoreductase subunit J: KYH19_18125; NADH-quinone oxidoreductase subunit K: nuoK (KYH19_18120); NADH-quinone oxidoreductase subunit L: nuoL (KYH19_18115); NADH-quinone oxidoreductase subunit N: KYH19_18105.
2-Oxoadipate <=> Glutaryl-CoA. 2-Oxoadipate + CoA + NAD+ <=> Glutaryl-CoA + CO2 + NADH + H+ (R01933, EC 1.2.1.-). Catalysed by dihydrolipoyl dehydrogenase: lpdA.
Malonyl-[acyl-carrier protein] + Hexadecanoyl-[acp] <=> 3-Oxostearoyl-[acp]. Hexadecanoyl-[acp] + Malonyl-[acyl-carrier protein] <=> 3-Oxostearoyl-[acp] + Acyl-carrier protein + CO2 (R07762, EC 2.3.1.179). Catalysed by 3-oxoacyl-[acyl-carrier-protein] synthase II: fabF.
3-Oxostearoyl-[acp] <=> (3R)-3-Hydroxyoctadecanoyl-[acyl-carrier protein]. 3-Oxostearoyl-[acp] + NADPH + H+ <=> (3R)-3-Hydroxyoctadecanoyl-[acyl-carrier protein] + NADP+ (R07763, EC 1.1.1.100). Catalysed by 3-oxoacyl-[acyl-carrier protein] reductase: fabG.
Retinol <=> Retinal. Retinol + NAD+ <=> Retinal + NADH + H+ (R02124, EC 1.1.1.1). Catalysed by alcohol dehydrogenase, propanol-preferring: adhP (KYH19_01415).
Acetoacetyl-CoA <=> Acetoacetate. Succinyl-CoA + Acetoacetate <=> Succinate + Acetoacetyl-CoA (R00410, EC 2.8.3.5). Catalysed by 3-oxoacid CoA-transferase subunit B: KYH19_05945.
Propanoyl-CoA <=> Propanoyl phosphate. Propanoyl-CoA + Orthophosphate <=> Propanoyl phosphate + CoA (R00921, EC 2.3.1.8). Catalysed by phosphate acetyltransferase: pta.
L-Glutamate <=> L-Glutamine. L-Glutamine + H2O <=> L-Glutamate + Ammonia (R00256, EC 6.3.5.5). Catalysed by carbamoyl-phosphate synthase large subunit: carB; carbamoyl-phosphate synthase small subunit: carA.
L-Glutamate <=> D-Glutamate (R00260, EC 5.1.1.3). Catalysed by glutamate racemase: murI (KYH19_14300).
2-Oxoglutarate <=> L-Glutamate. 2 L-Glutamate + NADP+ <=> L-Glutamine + 2-Oxoglutarate + NADPH + H+ (R00114, EC 1.4.1.13). Catalysed by glutamate synthase (NADPH) large chain: gltB.
L-Glutamate <=> (S)-1-Pyrroline-5-carboxylate. (S)-1-Pyrroline-5-carboxylate + NAD+ + 2 H2O <=> L-Glutamate + NADH + H+ (R00707, EC 1.2.1.88). Catalysed by 1-pyrroline-5-carboxylate dehydrogenase: pruA.
L-erythro-4-Hydroxyglutamate <=> L-1-Pyrroline-3-hydroxy-5-carboxylate. L-1-Pyrroline-3-hydroxy-5-carboxylate + NAD+ + 2 H2O <=> L-erythro-4-Hydroxyglutamate + NADH + H+ (R04444, EC 1.2.1.88). Catalysed by 1-pyrroline-5-carboxylate dehydrogenase: pruA.
L-erythro-4-Hydroxyglutamate <=> L-1-Pyrroline-3-hydroxy-5-carboxylate. L-1-Pyrroline-3-hydroxy-5-carboxylate + NADP+ + 2 H2O <=> L-erythro-4-Hydroxyglutamate + NADPH + H+ (R04445, EC 1.2.1.88). Catalysed by 1-pyrroline-5-carboxylate dehydrogenase: pruA.
L-erythro-4-Hydroxyglutamate <=> L-4-Hydroxyglutamate semialdehyde. L-erythro-4-Hydroxyglutamate + NADH + H+ <=> L-4-Hydroxyglutamate semialdehyde + NAD+ + H2O (R05051, EC 1.2.1.88). Catalysed by 1-pyrroline-5-carboxylate dehydrogenase: pruA.
Glycine <=> L-Threonine. L-Threonine <=> Glycine + Acetaldehyde (R00751, EC 4.1.2.48). Catalysed by threonine aldolase: KYH19_02115.
Acetate <=> Acetyl adenylate. ATP + Acetate <=> Diphosphate + Acetyl adenylate (R00316, EC 6.2.1.1). Catalysed by acetyl-CoA synthetase: acs.
Acetyl adenylate <=> Acetyl-CoA. Acetyl adenylate + CoA <=> AMP + Acetyl-CoA (R00236, EC 6.2.1.1). Catalysed by acetyl-CoA synthetase: acs.
Acetaldehyde <=> Acetate. Acetaldehyde + NAD+ + H2O <=> Acetate + NADH + H+ (R00710, EC 1.2.1.3). Catalysed by aldehyde dehydrogenase (NAD+): KYH19_20295.
Pyruvate <=> Acetyl-CoA. Pyruvate + CoA + NAD+ <=> Acetyl-CoA + CO2 + NADH + H+ (R00209, EC 1.2.1.104). Catalysed by pyruvate dehydrogenase E1 component subunit alpha: pdhA (KYH19_21845); pyruvate dehydrogenase E1 component subunit beta: KYH19_22700; dihydrolipoyl dehydrogenase: lpdA.
Pyruvate <=> L-Cysteine. L-Cysteine + H2O <=> Hydrogen sulfide + Pyruvate + Ammonia (R00782, EC 4.4.1.1). Catalysed by cystathionine gamma-lyase: KYH19_06030.
L-Cystine <=> Thiocysteine. L-Cystine + H2O <=> Pyruvate + Ammonia + Thiocysteine (R02408, EC 4.4.1.1). Catalysed by cystathionine gamma-lyase: KYH19_06030.
L-Cysteine <=> D-Cysteine (R00903, EC 5.1.1.10). Catalysed by amino-acid racemase: KYH19_23650.
Phosphoenolpyruvate <=> Pyruvate. Nucleoside triphosphate + Pyruvate <=> NDP + Phosphoenolpyruvate (R02320, EC 2.7.1.40). Catalysed by pyruvate kinase: pyk.
Oxaloacetate <=> L-Aspartate. L-Aspartate + H2O + Oxygen <=> Oxaloacetate + Ammonia + Hydrogen peroxide (R00357, EC 1.4.3.16). Catalysed by L-aspartate oxidase: nadB.
2-Oxoglutarate <=> Succinyl-CoA. 2-Oxoglutarate + CoA + NAD+ <=> Succinyl-CoA + CO2 + NADH + H+ (R08549, EC 1.2.1.105). Catalysed by dihydrolipoyl dehydrogenase: lpdA.
L-Glutamine <=> D-Glutamine (R00579, EC 5.1.1.10). Catalysed by amino-acid racemase: KYH19_23650.
(S)-Methylmalonate semialdehyde <=> Methylmalonate. (S)-Methylmalonate semialdehyde + NAD+ + H2O <=> Methylmalonate + NADH + H+ (R03869, EC 1.2.1.3). Catalysed by aldehyde dehydrogenase (NAD+): KYH19_20295.
L-Phenylalanine <=> 2-Phenylacetamide. L-Phenylalanine + Oxygen <=> 2-Phenylacetamide + CO2 (R00698, EC 1.11.1.21). Catalysed by catalase-peroxidase: katG (KYH19_01140).
4-Coumaryl alcohol <=> p-Hydroxyphenyl lignin (R04007, EC 1.11.1.21). Catalysed by catalase-peroxidase: katG.
Coniferyl alcohol <=> Guaiacyl lignin (R02596, EC 1.11.1.21). Catalysed by catalase-peroxidase: katG.
Sinapyl alcohol <=> Syringyl lignin (R03919, EC 1.11.1.21). Catalysed by catalase-peroxidase: katG.
Itaconate <=> Itaconyl-CoA. ATP + Itaconate + CoA <=> ADP + Orthophosphate + Itaconyl-CoA (R02404, EC 6.2.1.5). Catalysed by succinyl-CoA synthetase alpha subunit: sucD; succinyl-CoA synthetase beta subunit: sucC.
GTP <=> Guanosine 3'-diphosphate 5'-triphosphate. ATP + GTP <=> AMP + Guanosine 3'-diphosphate 5'-triphosphate (R00429, EC 2.7.6.5). Catalysed by GTP diphosphokinase / guanosine-3',5'-bis(diphosphate) 3'-diphosphatase: KYH19_13630.
Guanosine 3',5'-bis(diphosphate) <=> GDP. Guanosine 3',5'-bis(diphosphate) + H2O <=> GDP + Diphosphate (R00336, EC 3.1.7.2). Catalysed by GTP diphosphokinase / guanosine-3',5'-bis(diphosphate) 3'-diphosphatase: KYH19_13630.
GDP <=> GTP. GTP + Pyruvate <=> GDP + Phosphoenolpyruvate (R00430, EC 2.7.1.40). Catalysed by pyruvate kinase: pyk.
Guanine <=> GMP. GMP + Diphosphate <=> Guanine + 5-Phospho-alpha-D-ribose 1-diphosphate (R01229, EC 2.4.2.8). Catalysed by hypoxanthine phosphoribosyltransferase: hpt (KYH19_20635).
Xanthine <=> Xanthosine 5'-phosphate. Xanthosine 5'-phosphate + Diphosphate <=> Xanthine + 5-Phospho-alpha-D-ribose 1-diphosphate (R02142, EC 2.4.2.8). Catalysed by hypoxanthine phosphoribosyltransferase: hpt.
Xanthosine 5'-phosphate <=> Xanthosine. Xanthosine 5'-phosphate + H2O <=> Xanthosine + Orthophosphate (R02719, EC 3.1.3.5). Catalysed by 5'-nucleotidase: KYH19_10110; 5'/3'-nucleotidase: surE.
dGTP <=> Deoxyguanosine. dGTP + H2O <=> Deoxyguanosine + Triphosphate (R01856, EC 3.1.5.1). Catalysed by dGTPase: KYH19_16350.
Deoxyguanosine <=> dGMP. dGMP + H2O <=> Deoxyguanosine + Orthophosphate (R01968, EC 3.1.3.5). Catalysed by 5'-nucleotidase: KYH19_10110; 5'/3'-nucleotidase: surE.
Tetrahydrofolate <=> 10-Formyltetrahydrofolate. 10-Formyltetrahydrofolate + H2O <=> Formate + Tetrahydrofolate (R00944, EC 3.5.1.10). Catalysed by formyltetrahydrofolate deformylase: purU (KYH19_20425).
dATP <=> dADP. dATP + Pyruvate <=> dADP + Phosphoenolpyruvate (R01138, EC 2.7.1.40). Catalysed by pyruvate kinase: pyk.
dAMP <=> Deoxyadenosine. dAMP + H2O <=> Deoxyadenosine + Orthophosphate (R02088, EC 3.1.3.5). Catalysed by 5'-nucleotidase: KYH19_10110; 5'/3'-nucleotidase: surE.
dAMP <=> Deoxyadenosine. ATP + Deoxyadenosine <=> ADP + dAMP (R02089, EC 2.7.1.76). Catalysed by deoxyadenosine/deoxycytidine kinase: KYH19_06880.
Hypoxanthine <=> Adenine. Adenine + H2O <=> Hypoxanthine + Ammonia (R01244, EC 3.5.4.2). Catalysed by adenine deaminase: ade (KYH19_23115).
IMP <=> Hypoxanthine. IMP + Diphosphate <=> Hypoxanthine + 5-Phospho-alpha-D-ribose 1-diphosphate (R01132, EC 2.4.2.8). Catalysed by hypoxanthine phosphoribosyltransferase: hpt.
Dimethylallyl diphosphate <=> tRNA containing 6-isopentenyladenosine. Dimethylallyl diphosphate + tRNA adenine <=> Diphosphate + tRNA containing 6-isopentenyladenosine (R01122, EC 2.5.1.75). Catalysed by tRNA dimethylallyltransferase: miaA (KYH19_02755), miaA (KYH19_08025).
alpha-D-Glucose <=> D-Fructose (R00878, EC 5.3.1.5). Catalysed by xylose isomerase: xylA (KYH19_21715).
D-Fructose 1-phosphate <=> Glycerone phosphate. D-Fructose 1-phosphate <=> Glycerone phosphate + D-Glyceraldehyde (R02568, EC 4.1.2.13). Catalysed by fructose-bisphosphate aldolase, class II: fbaA.
alpha-D-Glucose <=> beta-D-Glucose (R01602, EC 5.1.3.3). Catalysed by aldose 1-epimerase: KYH19_06520.
beta-D-Glucose <=> beta-D-Glucose 6-phosphate. ATP + beta-D-Glucose <=> ADP + beta-D-Glucose 6-phosphate (R01600, EC 2.7.1.2). Catalysed by glucokinase: KYH19_04840.
CMP <=> Cytidine. CMP + H2O <=> Cytidine + Orthophosphate (R00511, EC 3.1.3.5). Catalysed by 5'-nucleotidase: KYH19_10110; 5'/3'-nucleotidase: surE.
CDP <=> CMP. ATP + CMP <=> ADP + CDP (R00512, EC 2.7.4.25). Catalysed by CMP/dCMP kinase: cmk (KYH19_13725).
L-Serine <=> D-Serine (R00589, EC 5.1.1.10). Catalysed by amino-acid racemase: KYH19_23650.
Chitobiose <=> N-Acetyl-D-glucosamine. Chitobiose + H2O <=> 2 N-Acetyl-D-glucosamine (R00022, EC 3.2.1.52). Catalysed by hexosaminidase: KYH19_23560.
Uroporphyrinogen I <=> Coproporphyrinogen I. Uroporphyrinogen I <=> Coproporphyrinogen I + 4 CO2 (R04972, EC 4.1.1.37). Catalysed by uroporphyrinogen decarboxylase: hemE.
Heme <=> Heme O. Heme + H2O + trans,trans-Farnesyl diphosphate <=> Heme O + Diphosphate (R07411, EC 2.5.1.141). Catalysed by heme o synthase: cyoE (KYH19_17035).

Name of this pathway: Metabolic pathways - Pedobacter sp. D749
KEGG pathway pev01100
